nitrate reduction X (dissimilatory, periplasmic) in an organism or community that the file does not name
Subsystem of output_orthofinder_from_LF82 (PaulineGHG/aucomana), a genome-scale metabolic model of an organism or community that the file does not name. It holds 3 reactions and 8 genes.

1. Cytochrome c-type protein torC
   nitrate + 2 a reduced [NapC protein] + 2 H+ -> H2O + 2 an oxidized [NapC protein] + nitrite  (extracellular)
   Genes: (SF2290) or (SF1914) or (SF0997) or (SF2286) or (SF4131)

2. Ferredoxin-type protein napH
   an ubiquinol [cytosol] + 2 an oxidized [NapC protein] [extracellular] -> a ubiquinone [cytosol] + 2 H+ [extracellular] + 2 a reduced [NapC protein] [extracellular]
   Genes: (SF2289) or (SF2288)

3. sn-glycerol 3-phosphate:ubiquinone oxidoreductase
   a ubiquinone + sn-glycerol 3-phosphate -> an ubiquinol + glycerone phosphate  (cytosol)
   Genes: SF3448